One subsystem of bsubtilis (hollowjellyfish0405/GEM-Analysis-gapseq-AlphaGEM-Zebrafish), a genome-scale metabolic model of an organism or community that the file does not name: 4 reactions and 6 genes.

reaction | equation | compartment | EC | gene rule | PMID
L-2-Aminoadipate-6-semialdehyde:NAD(P)+ 6-oxidoreductase | PPi + alpha-Aminoadipoyl-C6-AMP -> ATP + L-2-Aminoadipate | cytosol | 1.2.1.31 | sp_P27206_P27206 or sp_P94459_P94459 or sp_Q04747_Q04747 | -
L-2-Aminoadipate:2-oxoglutarate aminotransferase | 2-Oxoglutarate + L-2-Aminoadipate <-> L-Glutamate + 2-Oxoadipate | cytosol | 2.6.1.39 | sp_P16524_P16524 or sp_P53001_P53001 or sp_Q795M6_Q795M6 | -
L-2-Aminoadipate-6-semialdehyde:NAD+ 6-oxidoreductase | H2O + NAD + 2-Aminoadipate 6-semialdehyde <-> 2 H+ + NADH + L-2-Aminoadipate | cytosol | 1.2.1.31 | sp_P27206_P27206 or sp_P94459_P94459 or sp_Q04747_Q04747 | -
L-2-Aminoadipate-6-semialdehyde:NADP+ 6-oxidoreductase | H2O + NADP + 2-Aminoadipate 6-semialdehyde <-> 2 H+ + NADPH + L-2-Aminoadipate | cytosol | 1.2.1.31 | sp_P27206_P27206 or sp_P94459_P94459 or sp_Q04747_Q04747 | -

Subsystem: L-lysine degradation II (L-pipecolate pathway)